Transport, ABC system in an organism or community that the file does not name
Subsystem of GCF_964241105.1 (pascalaldo/bigg_models_data), a genome-scale metabolic model of an organism or community that the file does not name. It holds 7 reactions and 2 genes.
The model file names no subsystems; reactions are grouped by the subsystem or pathway that their identifiers have in BiGG, VMH, KEGG or MetaCyc, so a group may be only a fragment of its pathway.

- L-alanine-L-glutamate [periplasm] + ATP [cytosol] + H2O [cytosol] -> L-alanine-L-glutamate [cytosol] + ADP [cytosol] + H+ [cytosol] + Phosphate [cytosol]. L Alaninylglutamate  LalaLglu  transport via ABC system  periplasm, encoded by CLOINNGCF_964241105_15890 or (CLOINNGCF_964241105_15885 and CLOINNGCF_964241105_15890).
- ATP [cytosol] + Beta alanylL alanine [periplasm] + H2O [cytosol] -> ADP [cytosol] + Beta alanylL alanine [cytosol] + H+ [cytosol] + Phosphate [cytosol]. Beta alanyl L alanine transport via ABC system  periplasm, encoded by CLOINNGCF_964241105_15890 or (CLOINNGCF_964241105_15885 and CLOINNGCF_964241105_15890).
- ATP [cytosol] + Beta alanyl beta alanine [periplasm] + H2O [cytosol] -> ADP [cytosol] + Beta alanyl beta alanine [cytosol] + H+ [cytosol] + Phosphate [cytosol]. Beta alanyl beta alanine transport via ABC system  periplasm, encoded by CLOINNGCF_964241105_15890 or (CLOINNGCF_964241105_15885 and CLOINNGCF_964241105_15890).
- ATP [cytosol] + Beta alanylL glycine [periplasm] + H2O [cytosol] -> ADP [cytosol] + Beta alanylL glycine [cytosol] + H+ [cytosol] + Phosphate [cytosol]. Beta alanyl L glycine transport via ABC system  periplasm, encoded by CLOINNGCF_964241105_15890 or (CLOINNGCF_964241105_15885 and CLOINNGCF_964241105_15890).
- ATP [cytosol] + Beta alanylL leucine [periplasm] + H2O [cytosol] -> ADP [cytosol] + Beta alanylL leucine [cytosol] + H+ [cytosol] + Phosphate [cytosol]. Beta alanyl L leucine transport via ABC system  periplasm, encoded by CLOINNGCF_964241105_15890 or (CLOINNGCF_964241105_15885 and CLOINNGCF_964241105_15890).
- ATP [cytosol] + Beta Alaninamide [periplasm] + H2O [cytosol] -> ADP [cytosol] + Beta Alaninamide [cytosol] + H+ [cytosol] + Phosphate [cytosol]. Beta alanyl L alanine transport via ABC system  periplasm, encoded by CLOINNGCF_964241105_15890 or (CLOINNGCF_964241105_15885 and CLOINNGCF_964241105_15890).
- ATP [cytosol] + L-Carnosine [periplasm] + H2O [cytosol] -> ADP [cytosol] + L-Carnosine [cytosol] + H+ [cytosol] + Phosphate [cytosol]. Carnosine transport via ABC system  periplasm, encoded by CLOINNGCF_964241105_15890 or (CLOINNGCF_964241105_15885 and CLOINNGCF_964241105_15890).

Genes: CLOINNGCF_964241105_15890, CLOINNGCF_964241105_15885